Caprolactam degradation in an organism or community that the file does not name
Subsystem of 1121114.32.PATRIC.KEGGprot.bhi (csbl/cdifficile_diet_interactions), a genome-scale metabolic model of an organism or community that the file does not name. It holds 3 reactions and 8 genes.
The model file names no subsystems; reactions are grouped by the subsystem or pathway that their identifiers have in BiGG, VMH, KEGG or MetaCyc, so a group may be only a fragment of its pathway.
The model names genes by KEGG entries, such as bpro:PMF13cell1_05279. These are probably homologs, not this organism's own genes.

reaction | equation | compartment | EC | gene rule | PMID
rxn02663_c: epsilon-Caprolactone lactonohydrolase | 2-Oxepanone + H2O -> 6-Hydroxyhexanoate + H+ | cytosol | 3.1.1.-, 3.1.1.17 | bpro:PMF13cell1_05279 or actn:L083_1282 or rbi:RB2501_06980 or lmoi:VV02_08280 or kphy:AOZ06_24390 or lmoi:VV02_16325 | -
rxn03546_c: 6-Hydroxyhexanoate:NADP+ oxidoreductase | NADP + 6-Hydroxyhexanoate <-> 6-Oxohexanoate + NADPH + H+ | cytosol | 1.1.1.2 | bpro:PMF13cell1_01708 | -
rxn04023_c: N-cyclohexylformamide hydro-lyase | N-Cyclohexylformamide + H+ <-> Cyclohexyl isocyanide + H2O | cytosol | 4.2.1.103 | ecog:FIV45_01405 | -

Genes: bpro:PMF13cell1_05279, actn:L083_1282, rbi:RB2501_06980, lmoi:VV02_08280, kphy:AOZ06_24390, lmoi:VV02_16325, ecog:FIV45_01405, bpro:PMF13cell1_01708